Sphingolipid metabolism in Homo sapiens
Subsystem of blankName (saracardoso/Metabolic_Models), a genome-scale metabolic model of Homo sapiens. It holds 120 reactions and 134 genes.

1. MAR00738, EC 2.3.1.50
   H+ + palmitoyl-CoA + serine -> 3-dehydrosphinganine + CO2 + CoA  (cytosol)
   Genes: SPTLC1 and SPTLC2 and SPTLC3
   Evidence: PMID 17023427, 9363775, 17331073, 11242114, 10722674, 12704216, 1317856
   KEGG R01281; MetaNetX MNXR104347

2. MAR00741, EC 1.1.1.102
   3-dehydrosphinganine + H+ + NADPH -> NADP+ + sphinganine  (cytosol)
   Genes: KDSR
   Evidence: PMID 15328338, 1317856
   Rhea 22642, 22640; KEGG R02978; MetaNetX MNXR94866

3. MAR00744, EC 2.7.1.91
   ATP + sphinganine -> ADP + H+ + sphinganine-1-phosphate  (cytosol)
   Genes: SPHK2 or DBP or SPHK1
   Evidence: PMID 10947957, 10751414, 10802064, 11410609, 2061324
   KEGG R02976; MetaNetX MNXR104439

4. MAR00746, EC 3.1.3.4
   H2O + sphinganine-1-phosphate -> Pi + sphinganine  (cytosol)
   Genes: PLPP1 or LPIN2 or LPIN3 or LPIN1 or PLPP2 or PLPP3
   Evidence: PMID 12411432, 12815058, 7575445
   KEGG R06520; MetaNetX MNXR104280

5. MAR00750, EC 2.3.1.24
   sphinganine + acyl-CoA pool -> CoA + dihydroceramide pool + H+  (cytosol)
   Genes: CERS4 or CERS5 or CERS2 or CERS3 or CERS6 or CERS1
   Evidence: PMID 16793762, 16100120, 18165233, 1317856, 9655376 Closed in the default model.

6. MAR00753, EC 3.5.1.23
   dihydroceramide pool + H2O <-> sphinganine + fatty acid pool  (cytosol)
   Genes: ACER3 or ASAH1 or ACER1 or ACER2 or ASAH2
   Evidence: PMID 12133002, 4475632, 5810070
   KEGG R06518

7. MAR00754, EC 1.14.-.-
   dihydroceramide pool + H+ + NADPH + O2 -> ceramide pool + 2 H2O + NADP+  (cytosol)
   Genes: DEGS1 or DEGS2
   Evidence: PMID 11937514, 9188692, 16137923, 9312549, 9677340, 8449895, 10880336, 10722759, 11937514, 8449895, 11937514, 10722759, 11937514, 8449895, 10880336, 10722759, 10880336
   MetaNetX MNXR103716

8. MAR00736, EC 2.7.8.27
   ceramide pool + PC-LD pool -> 1,2-diacylglycerol-LD-PC pool + SM pool  (cytosol)
   Genes: SGMS2 or SGMS1
   Evidence: PMID 17449912, 14685263, 19233134, 4339164, 4817756, 17982138
   KEGG R08969; MetaNetX MNXR124952

9. MAR00795, EC 3.1.4.12
   H2O + SM pool -> ceramide pool + H+ + phosphocholine  (cytosol)
   Genes: SMPD3 or SMPD2 or SMPD4 or SMPD1 or ENPP7
   Evidence: PMID 10823942, 12885774, 37279
   KEGG R02541; MetaNetX MNXR124176

10. MAR00758, EC 2.3.1.24
   ceramide pool + CoA + H+ -> sphingosine + acyl-CoA pool  (cytosol)
   Genes: CERS4 or CERS5 or CERS2 or CERS3 or CERS6 or CERS1
   Evidence: PMID 17713573, 1317856, 9655376
   KEGG R01496

11. MAR00773, EC 2.7.1.91
   ATP + sphingosine -> ADP + H+ + sphingosine-1-phosphate  (cytosol)
   Genes: SPHK2 or DBP or SPHK1
   Evidence: PMID 10947957, 10751414, 10802064, 11410609, 2061324
   KEGG R01926; MetaNetX MNXR104485, MNXR107234

12. MAR00775, EC 3.1.3.4
   H2O + sphingosine-1-phosphate -> Pi + sphingosine  (cytosol)
   Genes: PLPP1 or LPIN2 or LPIN3 or LPIN1 or PLPP2 or PLPP3
   Evidence: PMID 9705349
   KEGG R06521; MetaNetX MNXR124367 Closed in the default model.

13. MAR00779, EC 4.1.2.27
   sphingosine-1-phosphate -> ethanolamine-phosphate + hexadecenal  (cytosol)
   Genes: SGPL1
   Evidence: PMID 18558101, 11018465, 2061324, 5432798
   KEGG R06516; MetaNetX MNXR104367, MNXR110314

14. MAR00748, EC 4.1.2.27
   ethanolamine-phosphate + hexadecanal -> sphinganine-1-phosphate  (cytosol)
   Genes: SGPL1
   Evidence: PMID 8558101, 11018465, 2061324, 5432798
   KEGG R02464; MetaNetX MNXR104365

15. MAR00781, EC 1.3.1.27
   H+ + hexadecenal + NADPH -> hexadecanal + NADP+  (cytosol)
   KEGG R02463; MetaNetX MNXR105474, MNXR107525

16. MAR00760, EC 2.7.1.138
   ATP + ceramide pool -> ADP + ceramide-1P pool + H+  (cytosol)
   Genes: CERK
   Evidence: PMID 11956206
   KEGG R01495; MetaNetX MNXR124175

17. MAR00767, EC 3.1.3.4
   ceramide-1P pool + H2O -> ceramide pool + Pi  (cytosol)
   Genes: PLPP1 or LPIN2 or PLPPR2 or PLPPR4 or PLPPR3 or LPIN3 or LPIN1 or PLPP2 or PLPP5 or PLPP3 or PLPP4
   Evidence: PMID 8403799
   KEGG R06522

18. MAR00761, EC 2.4.1.80
   ceramide pool + UDP-glucose -> glucosylceramide pool + H+ + UDP  (cytosol)
   Genes: UGCG
   Evidence: PMID 10856719
   KEGG R01497 Closed in the default model.

19. MAR00762, EC 3.2.1.45
   glucosylceramide pool + H2O -> ceramide pool + glucose  (cytosol)
   Genes: GBA2 or GBA1 or GBA3
   Evidence: PMID 12133002, 4475632, 5810070
   KEGG R01498; MetaNetX MNXR124211

20. MAR08245
   H2O + SM pool -> sphingosylphosphorylcholine + fatty acid pool  (cytosol)
   MetaNetX MNXR104486 Closed in the default model.

21. MAR08246, EC 3.1.4.12
   H2O + sphingosylphosphorylcholine -> H+ + phosphocholine + sphingosine  (cytosol)
   Genes: SMPD3 or SMPD2 or SMPD4 or SMPD1 or ENPP7
   MetaNetX MNXR104451

22. MAR08219
   dihydroceramide pool + NADP+ -> ceramide pool + H+ + NADPH  (cytosol)
   Genes: DEGS1 or DEGS2
   MetaNetX MNXR97396

23. MAR08220
   dihydroceramide pool + FAD -> ceramide pool + FADH2  (cytosol)
   Genes: DEGS1 or DEGS2
   MetaNetX MNXR97397

24. RE2675C
   dihydroceramide pool + H+ + NADH + O2 -> ceramide pool + 2 H2O + NAD+  (cytosol)
   Evidence: PMID 10722759, 10880336, 11937514, 8449895
   MetaNetX MNXR103716 Closed in the default model.

25. MAR00763, EC 2.7.8.3
   CDP-choline + ceramide pool -> CMP + H+ + SM pool  (endoplasmic reticulum)
   Evidence: PMID 10856719, 13610834 Closed in the default model.

26. MAR00783, EC 3.1.3.4
   H2O + sphingosine-1-phosphate -> Pi + sphingosine  (extracellular)
   Genes: PLPP1 or PLPP2 or PLPP3
   Evidence: PMID 9705349
   KEGG R06521; MetaNetX MNXR124944 Closed in the default model.

27. MAR08147, EC 2.4.1.-
   glucosylceramide pool + UDP-galactose -> H+ + LacCer pool + UDP  (Golgi apparatus)
   Genes: B3GNT3
   KEGG R03354; MetaNetX MNXR96197 Closed in the default model.

28. MAR08148, EC 2.4.1.228
   LacCer pool + UDP-galactose -> globotriaosylceramide + H+ + UDP  (Golgi apparatus)
   Genes: A4GALT
   KEGG R05960; MetaNetX MNXR95128

29. MAR08149, EC 2.4.1.79
   globotriaosylceramide + UDP-N-acetyl-D-galactosamine -> globoside + H+ + UDP  (Golgi apparatus)
   Genes: B3GALNT1
   KEGG R05962; MetaNetX MNXR96155

30. MAR08150, EC 2.4.1.-
   globoside + UDP-galactose -> galactosylgloboside + H+ + UDP  (Golgi apparatus)
   Genes: B3GALT5
   Rhea 41997, 41996; MetaNetX MNXR96165

31. MAR08151, EC 2.4.1.-
   galactosylgloboside + UDP-N-acetylglucosamine -> glcnac-gal-globoside + H+ + UDP  (Golgi apparatus)
   Genes: B3GNT3
   MetaNetX MNXR96188 Closed in the default model.

32. MAR08152, EC 2.4.1.-
   glcnac-gal-globoside + UDP-galactose -> gal-glcnac-gal-globoside + H+ + UDP  (Golgi apparatus)
   Genes: B3GNT3
   MetaNetX MNXR96190 Closed in the default model.

33. MAR08155, EC 2.4.99.4
   CMP-N-acetylneuraminate + galactosylgloboside -> CMP + H+ + sialyl-galactosylgloboside  (Golgi apparatus)
   Genes: ST3GAL1 or ST3GAL4 or ST3GAL2
   MetaNetX MNXR104389

34. MAR08156, EC 2.4.99.-
   CMP-N-acetylneuraminate + sialyl-galactosylgloboside -> CMP + H+ + sialyl(1,3)-sialyl(2,6)-galactosylgloboside  (Golgi apparatus)
   Genes: ST6GALNAC2
   MetaNetX MNXR104555 Closed in the default model.

35. MAR08159, EC 2.4.99.-
   CMP-N-acetylneuraminate + sialyl-galactosylgloboside -> CMP + H+ + sialyl(2,3)-sialyl(2,6)-galactosylgloboside  (Golgi apparatus)
   Genes: ST6GALNAC2
   MetaNetX MNXR104557 Closed in the default model.

36. MAR08162, EC 2.4.99.8
   CMP-N-acetylneuraminate + sialyl-galactosylgloboside -> CMP + disialylgalactosylgloboside + H+  (Golgi apparatus)
   Genes: ST8SIA1
   MetaNetX MNXR104576

37. MAR08221, EC 2.4.1.69
   galactosylgloboside + GDP-L-fucose -> fucosyl-galactosylgloboside + GDP + H+  (Golgi apparatus)
   Genes: FUT1 or FUT2
   MetaNetX MNXR99723 Closed in the default model.

38. MAR08194, EC 2.4.1.-
   globoside + N-acetylgalactosamine -> beta-GalNAc-globoside + H2O  (Golgi apparatus)
   Genes: B3GNT3
   MetaNetX MNXR96192 Closed in the default model.

39. MAR08198, EC 2.4.1.88
   globoside + UDP-N-acetyl-D-galactosamine -> alpha-GalNAc-globoside + H+ + UDP  (Golgi apparatus)
   Genes: GBGT1
   MetaNetX MNXR100058

40. MAR08249, EC 2.4.1.-
   globotriaosylceramide + UDP-galactose -> galthcrm heparan sulfate + H+ + UDP  (Golgi apparatus)
   Genes: B3GNT3
   MetaNetX MNXR96185 Closed in the default model.

41. MAR08250, EC 2.4.1.-
   galthcrm heparan sulfate + UDP-galactose -> galgalthcrm heparan sulfate + H+ + UDP  (Golgi apparatus)
   Genes: B3GNT3
   MetaNetX MNXR96186 Closed in the default model.

42. MAR08251, EC 2.4.1.-
   galgalthcrm heparan sulfate + UDP-galactose -> galgalgalthcrm heparan sulfate + H+ + UDP  (Golgi apparatus)
   Genes: B3GNT3
   MetaNetX MNXR96187 Closed in the default model.

43. MAR08165, EC 2.4.1.92
   LacCer pool + UDP-N-acetyl-D-galactosamine -> GA2 + H+ + UDP  (Golgi apparatus)
   Genes: B4GALNT1
   KEGG R05938; MetaNetX MNXR99980

44. MAR08166, EC 2.4.1.62
   GA2 + UDP-galactose -> GA1 + H+ + UDP  (Golgi apparatus)
   Genes: B3GALT4
   KEGG R05956; MetaNetX MNXR96157

45. MAR08167, EC 2.4.99.4
   CMP-N-acetylneuraminate + GA1 -> CMP + GM1b + H+  (Golgi apparatus)
   Genes: ST3GAL1 or ST3GAL4 or ST3GAL2
   KEGG R05957; MetaNetX MNXR104543

46. MAR08168, EC 2.4.99.-, 2.4.99.7
   CMP-N-acetylneuraminate + GM1b -> CMP + GD1alpha + H+  (Golgi apparatus)
   Genes: ST6GALNAC5 or ST6GALNAC4 or ST6GALNAC6 or ST6GALNAC3
   MetaNetX MNXR104571 Closed in the default model.

47. MAR08169, EC 2.4.99.-
   CMP-N-acetylneuraminate + GD1alpha -> CMP + GT1aalpha + H+  (Golgi apparatus)
   Genes: ST6GALNAC2
   MetaNetX MNXR104563 Closed in the default model.

48. MAR08170, EC 2.4.99.-
   CMP-N-acetylneuraminate + GT1aalpha -> CMP + GQ1balpha + H+  (Golgi apparatus)
   Genes: ST6GALNAC2
   MetaNetX MNXR104565

49. MAR08171, EC 2.4.99.-
   CMP-N-acetylneuraminate + GM1b -> CMP + GD1c + H+  (Golgi apparatus)
   Genes: ST8SIA5
   Evidence: PMID 9199191
   KEGG R05958; MetaNetX MNXR104586

50. MAR08172, EC 2.4.99.-
   CMP-N-acetylneuraminate + GA2 -> CMP + GM2alpha + H+  (Golgi apparatus)
   Genes: ST6GALNAC2
   MetaNetX MNXR104559 Closed in the default model.

51. MAR08173, EC 2.4.1.-
   GM2alpha + UDP-galactose -> GM1alpha + H+ + UDP  (Golgi apparatus)
   Genes: B3GNT3
   MetaNetX MNXR96193 Closed in the default model.

52. MAR08174, EC 2.4.99.-
   CMP-N-acetylneuraminate + GM1alpha -> CMP + GD1beta + H+  (Golgi apparatus)
   Genes: ST6GALNAC2
   MetaNetX MNXR104561 Closed in the default model.

53. MAR08184, EC 2.4.99.9
   CMP-N-acetylneuraminate + LacCer pool -> CMP + GM3 + H+  (Golgi apparatus)
   Genes: ST3GAL5
   KEGG R05937; MetaNetX MNXR104391

54. MAR08179
   CMP-N-acetylneuraminate + GM3 -> CMP + GD3 + H+  (Golgi apparatus)
   Genes: ST8SIA1
   KEGG R05940; MetaNetX MNXR104578 Closed in the default model.

55. MAR08180, EC 2.4.99.-
   CMP-N-acetylneuraminate + GD3 -> CMP + GT3 + H+  (Golgi apparatus)
   Genes: ST8SIA5
   Evidence: PMID 9199191
   KEGG R05947; MetaNetX MNXR104580

56. MAR08192, EC 2.4.1.92
   GT3 + UDP-N-acetyl-D-galactosamine -> GT2 + H+ + UDP  (Golgi apparatus)
   Genes: B4GALNT1
   KEGG R05952; MetaNetX MNXR99995

57. MAR08187, EC 2.4.1.62
   GT2 + UDP-galactose -> GT1c + H+ + UDP  (Golgi apparatus)
   Genes: B3GALT4
   KEGG R05953; MetaNetX MNXR96163

58. MAR08176, EC 2.4.99.-
   CMP-N-acetylneuraminate + GT1c -> CMP + GQ1c + H+  (Golgi apparatus)
   Genes: ST6GALNAC2
   KEGG R05954; MetaNetX MNXR104567

59. MAR08177, EC 2.4.99.-
   CMP-N-acetylneuraminate + GQ1c -> CMP + GP1c + H+  (Golgi apparatus)
   Genes: ST8SIA5
   Evidence: PMID 1606358
   MetaNetX MNXR104569 Closed in the default model.

60. MAR08183, EC 2.4.99.-
   CMP-N-acetylneuraminate + GQ1c -> CMP + GP1calpha + H+  (Golgi apparatus)
   Genes: ST8SIA5
   MetaNetX MNXR104588

61. MAR08228
   acetyl-CoA + GT3 -> 9-O-acetylated-GT3 + CoA  (Golgi apparatus)
   Genes: SLC33A1
   MetaNetX MNXR99623

62. MAR08191, EC 2.4.1.92
   GD3 + UDP-N-acetyl-D-galactosamine -> GD2 + H+ + UDP  (Golgi apparatus)
   Genes: B4GALNT1
   KEGG R05946; MetaNetX MNXR99985

63. MAR08186, EC 2.4.1.62
   GD2 + UDP-galactose -> GD1b + H+ + UDP  (Golgi apparatus)
   Genes: B3GALT4
   KEGG R05948; MetaNetX MNXR96161

64. MAR08189, EC 2.4.99.4
   CMP-N-acetylneuraminate + GD1b -> CMP + GT1b + H+  (Golgi apparatus)
   Genes: ST3GAL1 or ST3GAL4 or ST3GAL2
   KEGG R05949; MetaNetX MNXR104547

65. MAR08178, EC 2.4.99.-
   CMP-N-acetylneuraminate + GT1b -> CMP + GQ1balpha + H+  (Golgi apparatus)
   Genes: ST6GALNAC6
   KEGG R05951; MetaNetX MNXR104574

66. MAR08181, EC 2.4.99.-
   CMP-N-acetylneuraminate + GT1b -> CMP + GQ1b + H+  (Golgi apparatus)
   Genes: ST8SIA5
   Evidence: PMID 9199191
   KEGG R05950; MetaNetX MNXR104582 Closed in the default model.

67. MAR08226
   acetyl-CoA + GD3 -> 9-O-acetylated-GD3 + CoA  (Golgi apparatus)
   Genes: SLC33A1
   MetaNetX MNXR100038

68. MAR08190, EC 2.4.1.92
   GM3 + UDP-N-acetyl-D-galactosamine -> GM2 + H+ + UDP  (Golgi apparatus)
   Genes: B4GALNT1
   KEGG R05939; MetaNetX MNXR99982

69. MAR08185, EC 2.4.1.62
   GM2 + UDP-galactose -> GM1 + H+ + UDP  (Golgi apparatus)
   Genes: B3GALT4
   KEGG R05941; MetaNetX MNXR96159

70. MAR08188, EC 2.4.99.4
   CMP-N-acetylneuraminate + GM1 -> CMP + GD1a + H+  (Golgi apparatus)
   Genes: ST3GAL1 or ST3GAL4 or ST3GAL2
   KEGG R05942; MetaNetX MNXR104545

71. MAR08175, EC 2.4.99.-
   CMP-N-acetylneuraminate + GD1a -> CMP + GT1aalpha + H+  (Golgi apparatus)
   Genes: ST6GALNAC6
   KEGG R05945; MetaNetX MNXR104573

72. MAR08182, EC 2.4.99.-
   CMP-N-acetylneuraminate + GD1a -> CMP + GT1a + H+  (Golgi apparatus)
   Genes: ST8SIA5
   Evidence: PMID 9199191
   KEGG R05943; MetaNetX MNXR104584 Closed in the default model.

73. MAR08197
   beta-GalNAc-globoside + H+ + UDP -> globoside + UDP-N-acetyl-D-galactosamine  (lysosome)
   MetaNetX MNXR101901 Closed in the default model.

74. MAR08201, EC 3.2.1.49
   alpha-GalNAc-globoside + H+ + UDP -> globoside + UDP-N-acetyl-D-galactosamine  (lysosome)
   Genes: NAGA
   MetaNetX MNXR100055

75. MAR00786, EC 3.2.1.23
   H2O + LacCer pool -> galactose + glucosylceramide pool  (lysosome)
   Genes: LCT and GLB1L and GLB1 and TMPPE
   KEGG R03355; MetaNetX MNXR124161

76. MAR08206, EC 2.8.2.11
   D-galactosyl-N-acylsphingosine + PAPS -> H+ + PAP + sulfatide galactocerebroside  (Golgi apparatus)
   Genes: GAL3ST1
   MetaNetX MNXR99929

77. MAR08209
   H2O + sulfatide galactocerebroside -> D-galactosyl-N-acylsphingosine + H+ + sulfate  (lysosome)
   Genes: ARSA
   MetaNetX MNXR95959

78. MAR08210, EC 3.2.1.46
   D-galactosyl-N-acylsphingosine + H2O -> ceramide pool + galactose  (lysosome)
   Genes: GALC
   KEGG R03617; MetaNetX MNXR99966

79. MAR08211
   ceramide pool + H2O -> sphingosine + fatty acid pool  (lysosome)
   Genes: ASAH1
   KEGG R01494; MetaNetX MNXR96040

80. MAR08212, EC 2.8.2.11
   digalactosylceramide + PAPS -> digalactosylceramidesulfate + H+ + PAP  (Golgi apparatus)
   Genes: GAL3ST1
   KEGG R05105; MetaNetX MNXR99929 Closed in the default model.

81. MAR08217, EC 3.2.1.22
   digalactosylceramide + H2O -> D-galactosyl-N-acylsphingosine + galactose  (lysosome)
   Genes: GLA
   KEGG R04019; MetaNetX MNXR100150

82. MAR08224
   acetyl-CoA + GD3 -> 9-O-acetylated-GD3 + CoA  (cytosol)
   Genes: SLC33A1
   MetaNetX MNXR100038

83. MAR08227
   acetyl-CoA + GT3 -> 9-O-acetylated-GT3 + CoA  (cytosol)
   Genes: SLC33A1
   MetaNetX MNXR100040

84. MAR08233, EC 3.1.3.-
   H2O + sphinganine-1-phosphate -> Pi + sphinganine  (endoplasmic reticulum)
   Genes: SGPP1
   KEGG R06520; MetaNetX MNXR104280

85. MAR08235, EC 3.1.3.-
   H2O + sphingosine-1-phosphate -> Pi + sphingosine  (endoplasmic reticulum)
   Genes: SGPP1
   KEGG R06521; MetaNetX MNXR104282

86. MAR08238, EC 4.1.2.27
   H2O + sphingosine-1-phosphate -> ethanolamine-phosphate + H+ + palmitate  (endoplasmic reticulum)
   Genes: SGPL1
   MetaNetX MNXR104366

87. MAR08248, EC 2.4.1.80
   ceramide pool + UDP-glucose -> glucosylceramide pool + H+ + UDP  (endoplasmic reticulum)
   Genes: UGCG
   KEGG R01497; MetaNetX MNXR105082 Closed in the default model.

88. MAR00765, EC 2.4.1.-
   glucosylceramide pool + UDP-galactose -> H+ + LacCer pool + UDP  (endoplasmic reticulum)
   Genes: GLT8D1 or B4GALT7 or PIGV or PIGB or POMGNT1 or B4GALT1 or UGGT2 or GALNTL5 or GALNT7 or B4GALT2 or A4GNT or B4GALT6 or PIGZ or GLT8D2 or B4GALT4 or GCNT7 or STT3A or UGGT1 or B4GALNT3 or PIGM or OGT or GBGT1 or B3GNT7 or B4GALT5 or B4GALT3 or B3GALT2 or B3GALNT2 or POGLUT1 or STT3B or B4GALNT2 or MGAT5B or B3GNT2 or B3GALT1 or FUT9 or POFUT3 or QTGAL or B3GNT4 or B3GNT5 or B3GNT8 or B3GNT3 or FUT7 or B4GALNT4 or B3GALT5 or B3GLCT or ALG1L1P or FUT4 or POFUT4 or B3GNT6 or GLT6D1 or MGAT4D or B3GNT9 or ALG1L2
   Evidence: PMID 10856719
   KEGG R03354

89. Beta-1, 4 N-Acetylgalactosaminyltransferase, EC 2.4.1.92
   UDP-N-acetyl-D-galactosamine + Galactosyl Glucosyl Ceramide -> GA2 + H+ + UDP  (Golgi apparatus)
   Genes: B4GALNT1
   Evidence: PMID 1601877, 8702839
   MetaNetX MNXR99976

90. Beta-Galactosidase, Lysosomal
   H2O + Ganglioside Gm1 -> galactose + GM2  (lysosome)
   Genes: CTSA or GALNS or GLB1 or GM2A or PSAP or NEU1 Closed in the default model.

91. Hexosaminidase A, Lysosomal
   GM2 + H2O -> GM3 + N-acetylgalactosamine  (lysosome)
   Genes: HEXB and GM2A and HEXA

92. Sialidase, Lysosomal (Neu1)
   GM3 + H2O -> N-acetylneuraminate + Galactosyl Glucosyl Ceramide  (lysosome)
   Genes: CTSA and GALNS and GLB1 and NEU1

93. Beta-Galactosidase, Lysosomal
   H2O + GA1 -> galactose + GA2  (lysosome)
   Genes: CTSA or GALNS or GLB1 or GM2A or PSAP or NEU1

94. Hexosaminidase A;Lysosomal Or Hexosaminidase B;Lysosomal
   H2O + GA2 -> N-acetylgalactosamine + Galactosyl Glucosyl Ceramide  (lysosome)
   Genes: (HEXB and GM2A and HEXA) or (HEXB and GM2A)

95. Beta-Galactosidase, Lysosomal
   H2O + GD1b -> galactose + GD2  (lysosome)
   Genes: GLB1

96. Hexosaminidase A, Lysosomal
   H2O + GD2 -> N-acetylgalactosamine + GD3  (lysosome)
   Genes: HEXB and HEXA

97. Alpha-Galactosidase, Lysosomal
   globotriaosylceramide + H2O -> galactose + Galactosyl Glucosyl Ceramide  (lysosome)
   Genes: GLA and PSAP

98. Sialidase, Cytosol (Neu2)
   GD1a + H2O -> N-acetylneuraminate + Ganglioside Gm1  (cytosol)
   Genes: NEU2 Closed in the default model.

99. Sialidase, Cytosol (Neu2)
   H2O + Ganglioside Gm1 -> GA1 + N-acetylneuraminate  (cytosol)
   Genes: NEU2 Closed in the default model.

100. Sialidase, Cytosol (Neu2)
   GD1b + H2O -> N-acetylneuraminate + Ganglioside Gm1  (cytosol)
   Genes: NEU2 Closed in the default model.

101. Sialidase, Plasma Membrane (Neu3)
   GD1c + H2O -> N-acetylneuraminate + GM1b  (extracellular)

102. Sialidase, Plasma Membrane (Neu3)
   H2O + GM1b -> N-acetylneuraminate + GA1  (extracellular)
   Genes: NEU3

103. Sialidase, Plasma Membrane (Neu3)
   H2O + GD1a -> N-acetylneuraminate + Ganglioside Gm1  (extracellular)
   Genes: NEU3

104. Sialidase, Plasma Membrane (Neu3)
   GQ1b + H2O -> N-acetylneuraminate + GT1b  (extracellular)
   Genes: NEU3

105. Sialidase, Plasma Membrane (Neu3)
   H2O + GT1b -> N-acetylneuraminate + GD1b  (extracellular)
   Genes: NEU3

106. Sialidase, Plasma Membrane (Neu3)
   H2O + GD1b -> N-acetylneuraminate + Ganglioside Gm1  (extracellular)
   Genes: NEU3

107. Sialidase, Plasma Membrane (Neu3)
   H2O + GD2 -> GM2 + N-acetylneuraminate  (extracellular)
   Genes: NEU3

108. Hexosaminidase A, Plasma Membrane
   H2O + GM2 -> N-acetylgalactosamine + GM3  (extracellular)
   Genes: HEXB and GM2A and HEXA

109. Sialidase, Plasma Membrane (Neu3)
   H2O + GM3 -> N-acetylneuraminate + Galactosyl Glucosyl Ceramide  (extracellular)
   Genes: NEU3

110. Beta-Galactosidase, Plasma Membrane
   H2O + Galactosyl Glucosyl Ceramide -> galactose + glucosylceramide pool  (extracellular)
   Genes: GLB1

111. MAR00766, EC 3.2.1.23
   galactose + glucosylceramide pool -> H2O + LacCer pool  (extracellular)
   Genes: LCT or GLB1L or GLB1
   Evidence: PMID 12133002, 4475632, 5810070 Closed in the default model.

112. Beta-Glucosidase, Plasma Membrane (Gba2)
   glucosylceramide pool + H2O -> glucose + ceramide pool  (extracellular)
   Genes: GBA2

113. Ceramide Diffusion
   ceramide pool [extracellular] -> ceramide pool [cytosol] Closed in the default model.

114. Sphingomyelin Synthase 2
   PC-LD pool + ceramide pool -> SM pool + 1,2-diacylglycerol-LD-PC pool  (extracellular)
   Genes: SGMS2 Closed in the default model.

115. Alpha-N-Acetylneuraminate Alpha-2, 8-Sialyltransferase
   GM3 + CMP-N-acetylneuraminate -> CMP + H+ + GD3  (extracellular)
   Genes: ST8SIA4

116. Sialidase, Plasma Membrane (Neu3)
   H2O + GD3 -> N-acetylneuraminate + GM3  (extracellular)
   Genes: NEU3

117. MAR00735, EC 2.7.8.27
   ceramide pool + PC-LD pool -> SM pool + 1,2-diacylglycerol-LD-PC pool  (Golgi apparatus)
   Genes: SGMS2 or SGMS1
   Evidence: PMID 17449912, 14976195, 14685263, 4339164, 4817756
   KEGG R08969; MetaNetX MNXR124952

118. MAR08242, EC 3.1.4.12
   H2O + SM pool -> ceramide pool + H+ + phosphocholine  (Golgi apparatus)
   Genes: SMPD3
   KEGG R02541; MetaNetX MNXR104449

119. Sphingomyelin Synthase
   ceramide pool + PC-LD pool -> SM pool + 1,2-diacylglycerol-LD-PC pool  (nucleus)

120. Neutral Sphingomyelinase
   H2O + SM pool -> H+ + ceramide pool + phosphocholine  (nucleus)
   Genes: SMPD3

Genes: SGMS2, SGMS1, SPTLC1, SPTLC2, SPTLC3, KDSR, SPHK2, DBP, SPHK1, PLPP1, LPIN2, LPIN3, LPIN1, PLPP2, PLPP3, SGPL1, CERS4, CERS5, CERS2, CERS3, CERS6, CERS1, ACER3, ASAH1, ACER1, ACER2, ASAH2, DEGS1, DEGS2, CERK, UGCG, GBA2, GBA1, GBA3, GLT8D1, B4GALT7, PIGV, PIGB, POMGNT1, B4GALT1, UGGT2, GALNTL5, GALNT7, B4GALT2, A4GNT, B4GALT6, PIGZ, GLT8D2, B4GALT4, GCNT7, STT3A, UGGT1, B4GALNT3, PIGM, OGT, GBGT1, B3GNT7, B4GALT5, B4GALT3, B3GALT2, B3GALNT2, POGLUT1, STT3B, B4GALNT2, MGAT5B, B3GNT2, B3GALT1, FUT9, POFUT3, QTGAL, B3GNT4, B3GNT5, B3GNT8, B3GNT3, FUT7, B4GALNT4, B3GALT5, B3GLCT, ALG1L1P, FUT4, POFUT4, B3GNT6, GLT6D1, MGAT4D, B3GNT9, ALG1L2, LCT, GLB1L, GLB1, PLPPR2, PLPPR4, PLPPR3, PLPP5, PLPP4, SMPD3, SMPD2, SMPD4, SMPD1, ENPP7, A4GALT, B3GALNT1, ST3GAL1, ST3GAL4, ST3GAL2, ST6GALNAC2, ST8SIA1, B4GALNT1, B3GALT4, ST6GALNAC5, ST6GALNAC4, ST6GALNAC6, ST6GALNAC3, ST8SIA5, ST3GAL5, NAGA, TMPPE, GAL3ST1, ARSA, GALC, GLA, FUT1, FUT2, SLC33A1, SGPP1, CTSA, GALNS, GM2A, PSAP, NEU1, HEXB, HEXA, NEU2, NEU3, ST8SIA4